One subsystem of Path2Models BMID000000140371, a genome-scale metabolic model of Nostoc punctiforme (strain ATCC 29133 / PCC 73102): 5 reactions and 11 genes.
The model assigns no subsystems; reactions are grouped by the KEGG pathway of their KEGG reaction, so a group may be only a fragment of its pathway. Arrows are two-way because the pipeline did not curate directions.

1. L-tyrosine:2-oxoglutarate aminotransferase, EC 2.6.1.1, 2.6.1.5, 2.6.1.57, 2.6.1.9
   2-oxoglutarate + L-tyrosine zwitterion <=> 3-(4-hydroxyphenyl)pyruvate + L-glutamate  (intracellular)
   Genes: Npun_R0187 or Npun_R0752 or Npun_R0899

2. L-Tyrosine:oxygen oxidoreductase (deaminating), EC 1.4.3.2
   H(+) + H2O + dioxygen + L-tyrosine zwitterion <=> H(+) + NH4(+) + 3-(4-hydroxyphenyl)pyruvate + hydrogen peroxide  (intracellular)
   Genes: Npun_R0187 or Npun_R0752 or Npun_R0899

3. 4-(2-Aminoethyl)-1,2-benzenediol:oxygen oxidoreductase(deaminating)(flavin-containing), EC 1.4.3.21, 1.4.3.4, 1.4.3.6, 1.4.9.2
   H2O + dopamine + dioxygen <=> 3,4-dihydroxyphenylacetaldehyde + NH4(+) + hydrogen peroxide  (intracellular)
   Genes: Npun_R3302 or Npun_R4934 or MetaCyc_GJNP_4814_MONOMER or MetaCyc_GJNP_3197_MONOMER

4. Monophenol,L-dopa:oxygen oxidoreductase, EC 1.14.13.-, 1.14.18.1
   H2O + dopamine + NAD(+) <=> H(+) + NADH(2-) + dioxygen + tyramine  (intracellular)
   Genes: Npun_R1263 or Npun_R2099

5. 1,2-Benzenediol:oxygen oxidoreductase, EC 1.10.3.1, 1.14.18.1
   dioxygen + 2 L-tyrosine zwitterion <=> 2 L-dopa zwitterion  (intracellular)
   Genes: Npun_R1263 or Npun_R2099 or MetaCyc_GJNP_1243_MONOMER or MetaCyc_GJNP_2041_MONOMER

Genes: Npun_R3302, Npun_R4934, MetaCyc_GJNP_4814_MONOMER, MetaCyc_GJNP_3197_MONOMER, Npun_R0187, Npun_R0752, Npun_R0899, Npun_R1263, Npun_R2099, MetaCyc_GJNP_1243_MONOMER, MetaCyc_GJNP_2041_MONOMER

Subsystem: Isoquinoline alkaloid biosynthesis